One subsystem of Core_model_1_0_0_alpha (Subasree514/Flux_Simulations), a genome-scale metabolic model of an organism or community that the file does not name: 7 reactions.

1. NADH-DEHYDROG-A-RXN:NADH dehydrogenase (ubiquinone), EC 1.6.5.3
   5 H+ [mitochondrion] + UBIQUINONE [mitochondrion innermembrane interacting with inter membrane space] + NADH [mitochondrion] → 4 H+ [cytoplasm] + UBIQUINOL [mitochondrion innermembrane interacting with inter membrane space] + NAD [mitochondrion]

2. NADH-DEHYDROG-A-RXN:NADH dehydrogenase (ubiquinone), EC 1.6.5.3
   5 H+ [mitochondrion] + UBIQUINONE [mitochondrion innermembrane interacting with cristal space] + NADH [mitochondrion] → 4 H+ [mitochondrial intermembrane space] + UBIQUINOL [mitochondrion innermembrane interacting with cristal space] + NAD [mitochondrion]

3. SUCCINATE-DEHYDROGENASE-UBIQUINONE-RXN:Succinate dehydrogenase (ubiquinone), EC 1.3.5.1
   Succinate [mitochondrion] + UBIQUINONE [mitochondrion innermembrane interacting with inter membrane space] → Fumarate [mitochondrion] + UBIQUINOL [mitochondrion innermembrane interacting with inter membrane space]

4. SUCCINATE-DEHYDROGENASE-UBIQUINONE-RXN:Succinate dehydrogenase (ubiquinone), EC 1.3.5.1
   UBIQUINONE [mitochondrion innermembrane interacting with cristal space] + Succinate [mitochondrion] → Fumarate [mitochondrion] + UBIQUINOL [mitochondrion innermembrane interacting with cristal space]

5. RXN-6883:NIL
   UBIQUINOL [mitochondrion innermembrane interacting with inter membrane space] + 2 Oxidized_Ferroproteins [mitochondrion] → 2 H+ [mitochondrion] + 2 Reduced_Ferroproteins [mitochondrion] + UBIQUINONE [mitochondrion innermembrane interacting with inter membrane space]

6. RXN-6884:NIL
   4 H+ + 4 Reduced_Ferroproteins + OXYGEN-MOLECULE → 4 Oxidized_Ferroproteins + 2 H2O  (mitochondrion)

7. RXN-6883:NIL
   2 Oxidized_Ferroproteins [mitochondrion] + UBIQUINOL [mitochondrion innermembrane interacting with cristal space] → 2 H+ [mitochondrion] + 2 Reduced_Ferroproteins [mitochondrion] + UBIQUINONE [mitochondrion innermembrane interacting with cristal space]

Subsystem: aerobic respiration III (alternative oxidase pathway)